Cardiolipin Biosynthesis CL(22:5(7Z,10Z,13Z,16Z,19Z)/18:1(9Z)/18:1(9Z)/16:1(9Z)) (SMP0241467)

Organism: Homo sapiens
Category: Metabolite Pathway / Metabolic

Summary
Cardiolipin (CL) is an important component of the inner mitochondrial membrane where it constitutes about 20% of the total lipid composition. It is essential for the optimal function of numerous enzymes that are involved in mitochondrial energy metabolism (Wikipedia). Cardiolipin biosynthesis occurs mainly in the mitochondria, but there also exists an alternative synthesis route for CDP-diacylglycerol that takes place in the endoplasmic reticulum. This second route may supplement this pathway. All membrane-localized enzymes are coloured dark green in the image. First, dihydroxyacetone phosphate (or glycerone phosphate) from glycolysis is used by the cytosolic enzyme glycerol-3-phosphate dehydrogenase [NAD(+)] to synthesize sn-glycerol 3-phosphate. Second, the mitochondrial outer membrane enzyme glycerol-3-phosphate acyltransferase esterifies an acyl-group to the sn-1 position of sn-glycerol 3-phosphate to form 1-acyl-sn-glycerol 3-phosphate (lysophosphatidic acid or LPA). Third, the enzyme 1-acyl-sn-glycerol-3-phosphate acyltransferase converts LPA into phosphatidic acid (PA or 1,2-diacyl-sn-glycerol 3-phosphate) by esterifying an acyl-group to the sn-2 position of the glycerol backbone. PA is then transferred to the inner mitochondrial membrane to continue cardiolipin synthesis. Fourth, magnesium-dependent phosphatidate cytidylyltransferase catalyzes the conversion of PA into CDP-diacylglycerol. Fifth, CDP-diacylglycerol--glycerol-3-phosphate 3-phosphatidyltransferase synthesizes phosphatidylglycerophosphate (PGP). Sixth, phosphatidylglycerophosphatase and protein-tyrosine phosphatase dephosphorylates PGP to form phosphatidylglycerol (PG). Last, cardiolipin synthase catalyzes the synthesis of cardiolipin by transferring a phosphatidyl group from a second CDP-diacylglycerol to PG. It requires a divalent metal cation cofactor.

Reactions among these elements
1. Dihydroxyacetone phosphate + NADH => Glycerol 3-phosphate + NAD; catalyst: Glycerol-3-phosphate dehydrogenase [NAD(+)], cytoplasmic (GPD1)
2. Clupanodonoyl-CoA + Glycerol 3-phosphate => Coenzyme A + LysoPA(22:5(7Z,10Z,13Z,16Z,19Z)/0:0); catalyst: Glycerol-3-phosphate acyltransferase (GPAM)
3. LysoPA(22:5(7Z,10Z,13Z,16Z,19Z)/0:0) + Oleoyl-CoA => PA(22:5(7Z,10Z,13Z,16Z,19Z)/18:1(9Z)) + Coenzyme A; catalyst: 1-Acyl-sn-glycerol-3-phosphate acyltransferase epsilon (AGPAT5)
4. Cytidine triphosphate + PA(22:5(7Z,10Z,13Z,16Z,19Z)/18:1(9Z)) => Pyrophosphate + CDP-DG(22:5(7Z,10Z,13Z,16Z,19Z)/18:1(9Z)); catalyst: Phosphatidate cytidylyltransferase 2 (CDS2)
5. CDP-DG(22:5(7Z,10Z,13Z,16Z,19Z)/18:1(9Z)) + Glycerol 3-phosphate => PGP(22:5(7Z,10Z,13Z,16Z,19Z)/18:1(9Z)) + Cytidine monophosphate; catalyst: CDP-diacylglycerol--glycerol-3-phosphate 3-phosphatidyltransferase, mitochondrial (PGS1)

Proteins
Glycerol-3-phosphate dehydrogenase [NAD(+)], cytoplasmic (GPD1, P21695); 1-Acyl-sn-glycerol-3-phosphate acyltransferase epsilon (AGPAT5, Q9NUQ2); Phosphatidate cytidylyltransferase 2 (CDS2, O95674); CDP-diacylglycerol--glycerol-3-phosphate 3-phosphatidyltransferase, mitochondrial (PGS1, Q32NB8); Phosphatidylglycerophosphatase and protein-tyrosine phosphatase 1 (PTPMT1, Q8WUK0); Cardiolipin synthase (CRLS1, Q9UJA2); Glycerol-3-phosphate acyltransferase

Genes in the diagram
GPAM

Metabolites
CDP-DG(18:1(9Z)/16:1(9Z)); CDP-DG(22:5(7Z,10Z,13Z,16Z,19Z)/18:1(9Z)); Clupanodonoyl-CoA; Coenzyme A; Cytidine monophosphate; Cytidine triphosphate; Dihydroxyacetone phosphate; Glycerol 3-phosphate; Hydrogen Ion; LysoPA(22:5(7Z,10Z,13Z,16Z,19Z)/0:0); NAD; NADH; Oleoyl-CoA; PA(22:5(7Z,10Z,13Z,16Z,19Z)/18:1(9Z)); PG(16:0/16:0); PGP(22:5(7Z,10Z,13Z,16Z,19Z)/18:1(9Z)); Phosphate; Pyrophosphate; Water

References
PMID 16678169, PMID 21173190, PMID 22409430, PMID 16460752, PMID 24549054, PMID 7772607, PMID 14702039, PMID 17974005